Thiamine metabolism in an organism or community that the file does not name
Subsystem of iPN730_A (itsamit/Lachancea-kluyveri), a genome-scale metabolic model of an organism or community that the file does not name. It holds 7 reactions and 4 genes.
The model file names no subsystems; reactions are grouped by the subsystem or pathway that their identifiers have in BiGG, VMH, KEGG or MetaCyc, so a group may be only a fragment of its pathway.

- Thiamin + ATP -> TPP + AMP + H plus in the cytosol. thiamine diphosphokinase (EC 2.7.6.2), encoded by G_PCCGCIGL_05708.
- 4 Methyl 5 2 phosphoethyl thiazole + 4 Amino 2 methyl 5 diphosphomethylpyrimidine + H plus -> PPi + Thiamine_phosphate in the cytosol. thiamine phosphate diphosphorylase (EC 2.5.1.3), encoded by G_PCCGCIGL_00246.
- TPP + ATP -> Thiamin_triphosphate + ADP in the cytosol. thiamine diphosphate kinase (EC 2.7.4.15, 2.7.6.2), encoded by G_PCCGCIGL_05708.
- 4 Methyl 5 2 hydroxyethyl thiazole + ATP -> 4 Methyl 5 2 phosphoethyl thiazole + ADP + H plus in the cytosol. hydroxyethylthiazole kinase (EC 2.7.1.50), encoded by G_PCCGCIGL_00246.
- Toxopyrimidine + ATP -> 4 Amino 5 phosphomethyl 2 methylpyrimidine + ADP + H plus in the cytosol. hydroxymethylpyrimidine kinase ATP (EC 2.7.1.49), encoded by G_PCCGCIGL_02086.
- 4 Amino 5 phosphomethyl 2 methylpyrimidine + ATP -> 4 Amino 2 methyl 5 diphosphomethylpyrimidine + ADP in the cytosol. phosphomethylpyrimidine kinase (EC 2.7.4.7), encoded by G_PCCGCIGL_02086.
- Thiamine_phosphate + H2O -> Thiamin + Phosphate in the extra_organism. thiamin phosphatase extracellular (EC 3.1.3.-, 3.1.3.100, 3.1.3.2), encoded by G_PCCGCIGL_06529.